Degradation of aromatic compounds - Salinibacter ruber M8
KEGG pathway srm01220
Organism: Salinibacter ruber M8 (Prokaryotes > Bacteria > Rhodothermota > Salinibacter)
Derived from the reference map by orthology, which does not show that the pathway is active here.
Class: Pathway map

Reactions:
  2-Hydroxy-6-ketononatrienedioate => 2-Hydroxy-2,4-pentadienoate. 2-Hydroxy-6-ketononatrienedioate + H2O <=> 2-Hydroxy-2,4-pentadienoate + Fumarate (R06789, EC 3.7.1.14). Catalysed by 2-hydroxy-6-oxonona-2,4-dienedioate hydrolase: mhpC (SRM_00607).
  2-Oxo-2,3-dihydrofuran-5-acetate => 3-Oxoadipate. 2-Oxo-2,3-dihydrofuran-5-acetate + H2O <=> 3-Oxoadipate (R02991, EC 3.1.1.24). Catalysed by 3-oxoadipate enol-lactonase: mhpC (SRM_02897).
  Succinate + 2-Hydroxy-2,4-pentadienoate => 2-Hydroxy-6-oxonona-2,4-diene-1,9-dioate. 2-Hydroxy-2,4-pentadienoate + Succinate <=> 2-Hydroxy-6-oxonona-2,4-diene-1,9-dioate + H2O (R02603, EC 3.7.1.14). Catalysed by 2-hydroxy-6-oxonona-2,4-dienedioate hydrolase: mhpC.
  6-Hydroxyhexanoic acid => Adipate semialdehyde. 6-Hydroxyhexanoic acid + NADP+ <=> Adipate semialdehyde + NADPH + H+ (R05231, EC 1.1.1.2). Catalysed by alcohol dehydrogenase (NADP+): SRM_01456.
  1-Hydroxymethylnaphthalene => 1-Naphthaldehyde. 1-Hydroxymethylnaphthalene + NAD+ <=> 1-Naphthaldehyde + NADH + H+ (R06917, EC 1.1.1.1). Catalysed by alcohol dehydrogenase: adh (SRM_00890).
  (2-Naphthyl)methanol => 2-Naphthaldehyde. (2-Naphthyl)methanol + NAD+ <=> 2-Naphthaldehyde + NADH + H+ (R06927, EC 1.1.1.1). Catalysed by alcohol dehydrogenase: adh.
